Cardiolipin Biosynthesis CL(20:4(5Z,8Z,11Z,14Z)/18:1(9Z)/18:2(9Z,12Z)/16:1(9Z)) (SMP0240955)

Organism: Homo sapiens
Category: Metabolite Pathway / Metabolic

Description:
Cardiolipin (CL) is an important component of the inner mitochondrial membrane where it constitutes about 20% of the total lipid composition. It is essential for the optimal function of numerous enzymes that are involved in mitochondrial energy metabolism (Wikipedia). Cardiolipin biosynthesis occurs mainly in the mitochondria, but there also exists an alternative synthesis route for CDP-diacylglycerol that takes place in the endoplasmic reticulum. This second route may supplement this pathway. All membrane-localized enzymes are coloured dark green in the image. First, dihydroxyacetone phosphate (or glycerone phosphate) from glycolysis is used by the cytosolic enzyme glycerol-3-phosphate dehydrogenase [NAD(+)] to synthesize sn-glycerol 3-phosphate. Second, the mitochondrial outer membrane enzyme glycerol-3-phosphate acyltransferase esterifies an acyl-group to the sn-1 position of sn-glycerol 3-phosphate to form 1-acyl-sn-glycerol 3-phosphate (lysophosphatidic acid or LPA). Third, the enzyme 1-acyl-sn-glycerol-3-phosphate acyltransferase converts LPA into phosphatidic acid (PA or 1,2-diacyl-sn-glycerol 3-phosphate) by esterifying an acyl-group to the sn-2 position of the glycerol backbone. PA is then transferred to the inner mitochondrial membrane to continue cardiolipin synthesis. Fourth, magnesium-dependent phosphatidate cytidylyltransferase catalyzes the conversion of PA into CDP-diacylglycerol. Fifth, CDP-diacylglycerol--glycerol-3-phosphate 3-phosphatidyltransferase synthesizes phosphatidylglycerophosphate (PGP). Sixth, phosphatidylglycerophosphatase and protein-tyrosine phosphatase dephosphorylates PGP to form phosphatidylglycerol (PG). Last, cardiolipin synthase catalyzes the synthesis of cardiolipin by transferring a phosphatidyl group from a second CDP-diacylglycerol to PG. It requires a divalent metal cation cofactor.

Reactions among these elements:
1. Dihydroxyacetone phosphate + NADH => Glycerol 3-phosphate + NAD; catalysed by Glycerol-3-phosphate dehydrogenase [NAD(+)], cytoplasmic (GPD1)
2. Arachidonyl-CoA + Glycerol 3-phosphate => Coenzyme A + LysoPA(20:4(5Z,8Z,11Z,14Z)/0:0); catalysed by Glycerol-3-phosphate acyltransferase (GPAM)
3. LysoPA(20:4(5Z,8Z,11Z,14Z)/0:0) + Oleoyl-CoA => PA(20:4(5Z,8Z,11Z,14Z)/18:1(9Z)) + Coenzyme A; catalysed by 1-Acyl-sn-glycerol-3-phosphate acyltransferase epsilon (AGPAT5)
4. Cytidine triphosphate + PA(20:4(5Z,8Z,11Z,14Z)/18:1(9Z)) => Pyrophosphate + CDP-DG(20:4(5Z,8Z,11Z,14Z)/18:1(9Z)); catalysed by Phosphatidate cytidylyltransferase 2 (CDS2)
5. CDP-DG(20:4(5Z,8Z,11Z,14Z)/18:1(9Z)) + Glycerol 3-phosphate => PGP(20:4(5Z,8Z,11Z,14Z)/18:1(9Z)) + Cytidine monophosphate; catalysed by CDP-diacylglycerol--glycerol-3-phosphate 3-phosphatidyltransferase, mitochondrial (PGS1)

Proteins:
Glycerol-3-phosphate dehydrogenase [NAD(+)], cytoplasmic (GPD1, P21695); 1-Acyl-sn-glycerol-3-phosphate acyltransferase epsilon (AGPAT5, Q9NUQ2); Phosphatidate cytidylyltransferase 2 (CDS2, O95674); CDP-diacylglycerol--glycerol-3-phosphate 3-phosphatidyltransferase, mitochondrial (PGS1, Q32NB8); Phosphatidylglycerophosphatase and protein-tyrosine phosphatase 1 (PTPMT1, Q8WUK0); Cardiolipin synthase (CRLS1, Q9UJA2); Glycerol-3-phosphate acyltransferase

Genes in the diagram:
GPAM

Metabolites:
Arachidonyl-CoA; CDP-DG(18:2(9Z,12Z)/16:1(9Z)); CDP-DG(20:4(5Z,8Z,11Z,14Z)/18:1(9Z)); Coenzyme A; Cytidine monophosphate; Cytidine triphosphate; Dihydroxyacetone phosphate; Glycerol 3-phosphate; Hydrogen Ion; LysoPA(20:4(5Z,8Z,11Z,14Z)/0:0); NAD; NADH; Oleoyl-CoA; PA(20:4(5Z,8Z,11Z,14Z)/18:1(9Z)); PG(16:0/16:0); PGP(20:4(5Z,8Z,11Z,14Z)/18:1(9Z)); Phosphate; Pyrophosphate; Water

References:
PMID 16678169, PMID 21173190, PMID 22409430, PMID 16460752, PMID 24549054, PMID 7772607, PMID 14702039, PMID 17974005